One subsystem of AGORA2 Escherichia coli D9, a genome-scale metabolic model of Escherichia coli D9, version 2.01: 190 reactions and 29 genes (part 1 of 2).

1. 14-methyl-hexa-decanoyl-ACP[acyl-carrier-protein] transferase, EC 2.3.1.180
   14-methyl-hexa-decanoyl-ACP + CoA <=> acyl carrier protein + fa12coa,Anteiso-C17:0 CoA Anteisoheptadecanoyl-CoA  (cytosol)
   Genes: SSJG_RS14835

2. 2-methylbutanoyl-CoA[acyl-carrier-protein] transferase, EC 2.3.1.180
   2-methylbutanoyl-CoA(4-) + acyl carrier protein <=> 2-methylbutanoyl-ACP,2-methylbutyryl-ACP + CoA  (cytosol)
   Genes: SSJG_RS14835

3. 12-methyl-tetra-decanoyl-ACP[acyl-carrier-protein] transferase, EC 2.3.1.180
   12-methyl-tetra-decanoyl-ACP + CoA <=> acyl carrier protein + fa4coa,Anteiso-C15:0 CoA Anteisopentadecanoyl-CoA  (cytosol)
   Genes: SSJG_RS14835

4. 2-methylpropionyl-CoA[acyl-carrier-protein] transferase, EC 2.3.1.180
   acyl carrier protein + isobutyryl-CoA(4-) <=> 2-methylpropionyl-ACP,isobutyryl-ACP + CoA  (cytosol)
   Genes: SSJG_RS14835

5. 14-methyl-pentadecanoyl-ACP[acyl-carrier-protein] transferase, EC 2.3.1.180
   14-methyl-pentadecanoyl-ACP + CoA <=> acyl carrier protein + fa6coa,Iso-C16:0 CoA Isohexadecanoyl-CoA  (cytosol)
   Genes: SSJG_RS14835

6. 15-methyl-hexa-decanoyl-ACP[acyl-carrier-protein] transferase, EC 2.3.1.180
   15-methyl-hexa-decanoyl-ACP + CoA <=> acyl carrier protein + fa11coa, Iso-C17:0 CoA Isoheptadecanoyl-CoA  (cytosol)
   Genes: SSJG_RS14835

7. 13-methyl-tetra-decanoyl-ACP[acyl-carrier-protein] transferase, EC 2.3.1.180
   13-methyl-tetra-decanoyl-ACP + CoA <=> acyl carrier protein + fa3coa,Iso-C15:0 CoA Isopentadecanoyl-CoA  (cytosol)
   Genes: SSJG_RS14835

8. 12-methyl-tridecanoyl-ACP[acyl-carrier-protein] transferase, EC 2.3.1.180
   12-methyl-tridecanoyl-ACP + CoA <=> acyl carrier protein + fa1coa,Iso-C14:0 CoA Isotetradecanoyl-CoA  (cytosol)
   Genes: SSJG_RS14835

9. 3-methylbutanoyl-CoA[acyl-carrier-protein] transferase, EC 2.3.1.180
   acyl carrier protein + Isovaleryl-CoA <=> 3-methylbutanoyl-ACP,isovaleryl-ACP + CoA  (cytosol)
   Genes: SSJG_RS14835

10. hexadecanoyl-ACP[acyl-carrier-protein] transferase, EC 2.3.1.180
   CoA + Palmitoyl-ACP (n-C16:0ACP) <=> acyl carrier protein + Palmitoyl-CoA (n-C16:0CoA)  (cytosol)
   Genes: SSJG_RS14835

11. stearyl-ACP[acyl-carrier-protein] transferase, EC 2.3.1.180
   CoA + Octadecanoyl-ACP (n-C18:0ACP) <=> acyl carrier protein + Stearoyl-CoA (n-C18:0CoA)  (cytosol)
   Genes: SSJG_RS14835

12. tetradecanoyl-ACP[acyl-carrier-protein] transferase, EC 2.3.1.180
   CoA + Myristoyl-ACP (n-C14:0ACP) <=> acyl carrier protein + Tetradecanoyl-CoA (n-C14:0CoA)  (cytosol)
   Genes: SSJG_RS14835

13. myristoyl-1-acylglycerol-3-phosphate O-acyltransferase, EC 2.3.1.51
   1-tetradecanoyl-sn-glycerol 3-phosphate + Tetradecanoyl-CoA (n-C14:0CoA) => CoA + 1,2-ditetradecanoyl-sn-glycerol 3-phosphate  (cytosol)
   Genes: SSJG_RS12830

14. CDP-diacylglycerol synthetase (n-C14:0), EC 2.7.7.41
   CTP + H+ + 1,2-ditetradecanoyl-sn-glycerol 3-phosphate => CDP-1,2-ditetradecanoylglycerol + Diphosphate  (cytosol)
   Genes: SSJG_RS16190 or SSJG_RS00555

15. CDP-Diacylglycerol pyrophostatase (n-C14:0), EC 3.6.1.26
   CDP-1,2-ditetradecanoylglycerol + H2O => CMP + 2 H+ + 1,2-ditetradecanoyl-sn-glycerol 3-phosphate  (cytosol)
   Genes: SSJG_RS0123310

16. Phosphatidylglycerol synthase (n-C14:0), EC 2.7.8.5
   CDP-1,2-ditetradecanoylglycerol + Glycerol 3-phosphate => CMP + H+ + Phosphatidylglycerophosphate (ditetradecanoyl, n-C14:0)  (cytosol)
   Genes: SSJG_RS16185 or SSJG_RS18515

17. phosphatidylglycerol phosphate phosphatase (n-C14:0), EC 3.1.3.27
   H2O + Phosphatidylglycerophosphate (ditetradecanoyl, n-C14:0) => Phosphatidylglycerol (ditetradecanoyl, n-C14:0) + phosphate  (cytosol)
   Genes: SSJG_RS06495 or SSJG_RS15700

18. myristoyl-cardiolipin synthase, EC 2.7.8.-
   2 Phosphatidylglycerol (ditetradecanoyl, n-C14:0) <=> cardiolipin (tetratetradecanoyl, n-C14:0) + Glycerol  (cytosol)
   Genes: SSJG_RS02830 or SSJG_RS15555

19. palmitoyl-cardiolipin synthase, EC 2.7.8.-
   2 Phosphatidylglycerol (dihexadecanoyl, n-C16:0) <=> cardiolipin (tetrahexadecanoyl, n-C16:0) + Glycerol  (cytosol)
   Genes: SSJG_RS15555 or SSJG_RS02830

20. stearoyl-cardiolipin synthase, EC 2.7.8.-
   2 Phosphatidylglycerol (dioctadecanoyl, n-C18:0) <=> cardiolipin (tetraoctadecanoyl, n-C18:0) + Glycerol  (cytosol)
   Genes: SSJG_RS15555 or SSJG_RS02830

21. anteisopentadecanoyl-cardiolipin synthase, EC 2.7.8.-
   2 Phosphatidylglycerol (12-methyl-tetradecanoyl, anteiso-C15) <=> cardiolipin (12-methyl-tetradecanoyl, anteiso-C15) + Glycerol  (cytosol)
   Genes: SSJG_RS15555 or SSJG_RS02830

22. anteisoheptadecanoyl-cardiolipin synthase, EC 2.7.8.-
   2 Phosphatidylglycerol (14-methyl-hexadecanoyl, anteiso-C17) <=> cardiolipin (14-methyl-hexadecanoyl, anteiso-C17) + Glycerol  (cytosol)
   Genes: SSJG_RS15555 or SSJG_RS02830

23. isotetradecanoyl-cardiolipin synthase, EC 2.7.8.-
   2 Phosphatidylglycerol (12-methyltridecanoyl, iso-C14) <=> cardiolipin (12-methyl-tridecanoyl, iso-C14) + Glycerol  (cytosol)
   Genes: SSJG_RS02830 or SSJG_RS15555

24. isopentadecanoyl-cardiolipin synthase, EC 2.7.8.-
   2 Phosphatidylglycerol (13-methyltetradecanoyl, iso-C15) <=> cardiolipin (13-methyl-tetradecanoyl, iso-C15) + Glycerol  (cytosol)
   Genes: SSJG_RS02830 or SSJG_RS15555

25. isohexadecanoyl-cardiolipin synthase, EC 2.7.8.-
   2 Phosphatidylglycerol (14-methylpentadecanoyl, iso-C16) <=> cardiolipin (14-methyl-pentadecanoyl, iso-C16) + Glycerol  (cytosol)
   Genes: SSJG_RS02830 or SSJG_RS15555

26. isoheptadecanoyl-cardiolipin synthase, EC 2.7.8.-
   2 Phosphatidylglycerol (15-methyl-hexadecanoyl, iso-C17) <=> cardiolipin (15-methyl-hexadecanoyl, iso-C17) + Glycerol  (cytosol)
   Genes: SSJG_RS15555 or SSJG_RS02830

27. Glycerol dehydrogenase, EC 1.1.1.6
   Glycerol + NAD+ => glycerone + H+ + NADH  (cytosol)
   Genes: SSJG_RS00370 or SSJG_RS05725

28. Glycerol Kinase, EC 2.7.1.30
   ATP + Glycerol => ADP + Glycerol 3-phosphate + H+  (cytosol)
   Genes: SSJG_RS00730

29. glycerol-3-phosphate acyltransferase (C12:0), EC 2.3.1.15
   Dodecanoyl-ACP (n-C12:0ACP) + Glycerol 3-phosphate => 1-acyl-sn-glycerol 3-phosphate(2-) + acyl carrier protein  (cytosol)
   Genes: SSJG_RS10120 or (SSJG_RS14825 and SSJG_RS13010)

30. 1-tetradecanoyl-sn-glycerol 3-phosphate O-acyltransferase (n-C12:0), EC 2.3.1.51
   1-acyl-sn-glycerol 3-phosphate(2-) + Dodecanoyl-ACP (n-C12:0ACP) => acyl carrier protein + 1,2-didodecanoyl-sn-glycerol 3-phosphate  (cytosol)
   Genes: SSJG_RS12830

31. CDP-diacylglycerol synthetase (n-C12:0), EC 2.7.7.41
   CTP + H+ + 1,2-didodecanoyl-sn-glycerol 3-phosphate => CDP-1,2-didodecanoylglycerol + Diphosphate  (cytosol)
   Genes: SSJG_RS00555 or SSJG_RS16190

32. CDP-Diacylglycerol pyrophostatase (n-C12:0), EC 3.6.1.26
   CDP-1,2-didodecanoylglycerol + H2O => CMP + 2 H+ + 1,2-didodecanoyl-sn-glycerol 3-phosphate  (cytosol)
   Genes: SSJG_RS0123310

33. Phosphatidylglycerol synthase (n-C12:0), EC 2.7.8.5
   CDP-1,2-didodecanoylglycerol + Glycerol 3-phosphate => CMP + H+ + Phosphatidylglycerophosphate (didodecanoyl, n-C12:0)  (cytosol)
   Genes: SSJG_RS18515 or SSJG_RS16185

34. phosphatidylglycerol phosphate phosphatase (n-C14:0), EC 3.1.3.27
   H2O + Phosphatidylglycerophosphate (didodecanoyl, n-C12:0) => Phosphatidylglycerol (didodecanoyl, n-C12:0) + phosphate  (cytosol)
   Genes: SSJG_RS06495 or SSJG_RS15700

35. Phosphatidylserine syntase (n-C12:0), EC 2.7.8.8
   CDP-1,2-didodecanoylglycerol + L-serine => CMP + H+ + phosphatidylserine (didodecanoyl, n-C12:0)  (cytosol)
   Genes: SSJG_RS21600

36. Phosphatidylserine decarboxylase (n-C12:0), EC 4.1.1.65
   H+ + phosphatidylserine (didodecanoyl, n-C12:0) => CO2 + phosphatidylethanolamine (didodecanoyl, n-C12:0)  (cytosol)
   Genes: SSJG_RS09315

37. Lysophospholipase L1 (2-acylglycerophosphotidate, n-C12:0), EC 3.1.1.5
   1-acyl-sn-glycerol 3-phosphate(2-) + H2O => laurate + Glycerol 3-phosphate + H+  (cytosol)
   Genes: SSJG_RS01425

38. glycerol-3-phosphate acyltransferase (C14:0), EC 2.3.1.15
   Glycerol 3-phosphate + Myristoyl-ACP (n-C14:0ACP) => 1-tetradecanoyl-sn-glycerol 3-phosphate + acyl carrier protein  (cytosol)
   Genes: SSJG_RS10120 or (SSJG_RS14825 and SSJG_RS13010)

39. 1-tetradecanoyl-sn-glycerol 3-phosphate O-acyltransferase (n-C14:0), EC 2.3.1.51
   1-tetradecanoyl-sn-glycerol 3-phosphate + Myristoyl-ACP (n-C14:0ACP) => acyl carrier protein + 1,2-ditetradecanoyl-sn-glycerol 3-phosphate  (cytosol)
   Genes: SSJG_RS12830

40. Lysophospholipase L1 (2-acylglycerophosphotidate, n-C14:0), EC 3.1.1.5
   1-tetradecanoyl-sn-glycerol 3-phosphate + H2O => Glycerol 3-phosphate + H+ + tetradecanoate (n-C14:0)  (cytosol)
   Genes: SSJG_RS01425

41. glycerol-3-phosphate acyltransferase (C14:1), EC 2.3.1.15
   Glycerol 3-phosphate + cis-tetradec-7-enoyl-[acyl-carrier protein] (n-C14:1) => 1-tetradec-7-enoyl-sn-glycerol 3-phosphate + acyl carrier protein  (cytosol)
   Genes: SSJG_RS10120 or (SSJG_RS13010 and SSJG_RS14825)

42. 1-tetradec-7-enoyl-sn-glycerol 3-phosphate O-acyltransferase (n-C14:1), EC 2.3.1.51
   1-tetradec-7-enoyl-sn-glycerol 3-phosphate + cis-tetradec-7-enoyl-[acyl-carrier protein] (n-C14:1) => acyl carrier protein + 1,2-ditetradec-7-enoyl-sn-glycerol 3-phosphate  (cytosol)
   Genes: SSJG_RS12830

43. CDP-diacylglycerol synthetase (n-C14:1), EC 2.7.7.41
   CTP + H+ + 1,2-ditetradec-7-enoyl-sn-glycerol 3-phosphate => CDP-1,2-ditetradec-7-enoylglycerol + Diphosphate  (cytosol)
   Genes: SSJG_RS16190 or SSJG_RS00555

44. CDP-Diacylglycerol pyrophostatase (n-C14:1), EC 3.6.1.26
   CDP-1,2-ditetradec-7-enoylglycerol + H2O => CMP + 2 H+ + 1,2-ditetradec-7-enoyl-sn-glycerol 3-phosphate  (cytosol)
   Genes: SSJG_RS0123310

45. Phosphatidylglycerol synthase (n-C14:1), EC 2.7.8.5
   CDP-1,2-ditetradec-7-enoylglycerol + Glycerol 3-phosphate => CMP + H+ + Phosphatidylglycerophosphate (ditetradec-7-enoyl, n-C14:1)  (cytosol)
   Genes: SSJG_RS18515 or SSJG_RS16185

46. phosphatidylglycerol phosphate phosphatase (n-C14:1), EC 3.1.3.27
   H2O + Phosphatidylglycerophosphate (ditetradec-7-enoyl, n-C14:1) => Phosphatidylglycerol (ditetradec-7-enoyl, n-C14:1) + phosphate  (cytosol)
   Genes: SSJG_RS06495 or SSJG_RS15700

47. Phosphatidylserine syntase (n-C14:1), EC 2.7.8.8
   CDP-1,2-ditetradec-7-enoylglycerol + L-serine => CMP + H+ + phosphatidylserine (ditetradec-7-enoyl, n-C14:1)  (cytosol)
   Genes: SSJG_RS21600

48. Phosphatidylserine decarboxylase (n-C14:1), EC 4.1.1.65
   H+ + phosphatidylserine (ditetradec-7-enoyl, n-C14:1) => CO2 + phosphatidylethanolamine (ditetradec-7-enoyl, n-C14:1)  (cytosol)
   Genes: SSJG_RS09315

49. Lysophospholipase L1 (2-acylglycerophosphotidate, n-C14:1), EC 3.1.1.5
   1-tetradec-7-enoyl-sn-glycerol 3-phosphate + H2O => Glycerol 3-phosphate + H+ + tetradecenoate (n-C14:1)  (cytosol)
   Genes: SSJG_RS01425

50. glycerol-3-phosphate acyltransferase (C16:0), EC 2.3.1.15
   Glycerol 3-phosphate + Palmitoyl-ACP (n-C16:0ACP) => 1-hexadecanoyl-sn-glycerol 3-phosphate + acyl carrier protein  (cytosol)
   Genes: SSJG_RS10120 or (SSJG_RS14825 and SSJG_RS13010)

51. palmitoyl-1-acylglycerol-3-phosphate O-acyltransferase, EC 2.3.1.51
   1-hexadecanoyl-sn-glycerol 3-phosphate + Palmitoyl-CoA (n-C16:0CoA) => CoA + 1,2-dihexadecanoyl-sn-glycerol 3-phosphate  (cytosol)
   Genes: SSJG_RS12830

52. CDP-diacylglycerol synthetase (n-C16:0), EC 2.7.7.41
   CTP + H+ + 1,2-dihexadecanoyl-sn-glycerol 3-phosphate => CDP-1,2-dihexadecanoylglycerol + Diphosphate  (cytosol)
   Genes: SSJG_RS00555 or SSJG_RS16190

53. CDP-Diacylglycerol pyrophostatase (n-C16:0), EC 3.6.1.26
   CDP-1,2-dihexadecanoylglycerol + H2O => CMP + 2 H+ + 1,2-dihexadecanoyl-sn-glycerol 3-phosphate  (cytosol)
   Genes: SSJG_RS0123310

54. Phosphatidylglycerol synthase (n-C16:0), EC 2.7.8.5
   CDP-1,2-dihexadecanoylglycerol + Glycerol 3-phosphate => CMP + H+ + Phosphatidylglycerophosphate (dihexadecanoyl, n-C16:0)  (cytosol)
   Genes: SSJG_RS18515 or SSJG_RS16185

55. phosphatidylglycerol phosphate phosphatase (n-C16:0), EC 3.1.3.27
   H2O + Phosphatidylglycerophosphate (dihexadecanoyl, n-C16:0) => Phosphatidylglycerol (dihexadecanoyl, n-C16:0) + phosphate  (cytosol)
   Genes: SSJG_RS06495 or SSJG_RS15700

56. Phosphatidylserine syntase (n-C16:0), EC 2.7.8.8
   CDP-1,2-dihexadecanoylglycerol + L-serine => CMP + H+ + phosphatidylserine (dihexadecanoyl, n-C16:0)  (cytosol)
   Genes: SSJG_RS21600

57. Phosphatidylserine decarboxylase (n-C16:0), EC 4.1.1.65
   H+ + phosphatidylserine (dihexadecanoyl, n-C16:0) => CO2 + phosphatidylethanolamine (dihexadecanoyl, n-C16:0)  (cytosol)
   Genes: SSJG_RS09315

58. 1-hexadecanoyl-sn-glycerol 3-phosphate O-acyltransferase (n-C16:0), EC 2.3.1.51
   1-hexadecanoyl-sn-glycerol 3-phosphate + Palmitoyl-ACP (n-C16:0ACP) => acyl carrier protein + 1,2-dihexadecanoyl-sn-glycerol 3-phosphate  (cytosol)
   Genes: SSJG_RS12830

59. Lysophospholipase L1 (2-acylglycerophosphotidate, n-C16:0), EC 3.1.1.5
   1-hexadecanoyl-sn-glycerol 3-phosphate + H2O => Glycerol 3-phosphate + H+ + Hexadecanoate (n-C16:0)  (cytosol)
   Genes: SSJG_RS01425

60. glycerol-3-phosphate acyltransferase (C16:1), EC 2.3.1.15
   Glycerol 3-phosphate + cis-hexadec-9-enoyl-[acyl-carrier protein] (n-C16:1) => 1-hexadec-9-enoyl-sn-glycerol 3-phosphate + acyl carrier protein  (cytosol)
   Genes: SSJG_RS10120 or (SSJG_RS14825 and SSJG_RS13010)

61. 1-hexadec-7-enoyl-sn-glycerol 3-phosphate O-acyltransferase (n-C16:1), EC 2.3.1.51
   1-hexadec-9-enoyl-sn-glycerol 3-phosphate + cis-hexadec-9-enoyl-[acyl-carrier protein] (n-C16:1) => acyl carrier protein + 1,2-dihexadec-9-enoyl-sn-glycerol 3-phosphate  (cytosol)
   Genes: SSJG_RS12830

62. CDP-diacylglycerol synthetase (n-C16:1), EC 2.7.7.41
   CTP + H+ + 1,2-dihexadec-9-enoyl-sn-glycerol 3-phosphate => CDP-1,2-dihexadec-9-enoylglycerol + Diphosphate  (cytosol)
   Genes: SSJG_RS00555 or SSJG_RS16190

63. CDP-Diacylglycerol pyrophostatase (n-C16:1), EC 3.6.1.26
   CDP-1,2-dihexadec-9-enoylglycerol + H2O => CMP + 2 H+ + 1,2-dihexadec-9-enoyl-sn-glycerol 3-phosphate  (cytosol)
   Genes: SSJG_RS0123310

64. Phosphatidylglycerol synthase (n-C16:1), EC 2.7.8.5
   CDP-1,2-dihexadec-9-enoylglycerol + Glycerol 3-phosphate => CMP + H+ + Phosphatidylglycerophosphate (dihexadec-9-enoyl, n-C16:1)  (cytosol)
   Genes: SSJG_RS16185 or SSJG_RS18515

65. phosphatidylglycerol phosphate phosphatase (n-C16:1), EC 3.1.3.27
   H2O + Phosphatidylglycerophosphate (dihexadec-9-enoyl, n-C16:1) => Phosphatidylglycerol (dihexadec-9-enoyl, n-C16:1) + phosphate  (cytosol)
   Genes: SSJG_RS06495 or SSJG_RS15700

66. Phosphatidylserine syntase (n-C16:1), EC 2.7.8.8
   CDP-1,2-dihexadec-9-enoylglycerol + L-serine => CMP + H+ + phosphatidylserine (dihexadec-9-enoyl, n-C16:1)  (cytosol)
   Genes: SSJG_RS21600

67. Phosphatidylserine decarboxylase (n-C16:1), EC 4.1.1.65
   H+ + phosphatidylserine (dihexadec-9-enoyl, n-C16:1) => CO2 + phosphatidylethanolamine (dihexadec-9enoyl, n-C16:1)  (cytosol)
   Genes: SSJG_RS09315

68. Lysophospholipase L1 (2-acylglycerophosphotidate, n-C16:1), EC 3.1.1.5
   1-hexadec-9-enoyl-sn-glycerol 3-phosphate + H2O => Glycerol 3-phosphate + H+ + Hexadecenoate (n-C16:1)  (cytosol)
   Genes: SSJG_RS01425

69. glycerol-3-phosphate acyltransferase (C18:0), EC 2.3.1.15
   Glycerol 3-phosphate + Octadecanoyl-ACP (n-C18:0ACP) => 1-octadecanoyl-sn-glycerol 3-phosphate + acyl carrier protein  (cytosol)
   Genes: SSJG_RS10120 or (SSJG_RS13010 and SSJG_RS14825)

70. stearoyl-1-acylglycerol-3-phosphate O-acyltransferase, EC 2.3.1.51
   1-octadecanoyl-sn-glycerol 3-phosphate + Stearoyl-CoA (n-C18:0CoA) => CoA + 1,2-dioctadecanoyl-sn-glycerol 3-phosphate  (cytosol)
   Genes: SSJG_RS12830

71. CDP-diacylglycerol synthetase (n-C18:0), EC 2.7.7.41
   CTP + H+ + 1,2-dioctadecanoyl-sn-glycerol 3-phosphate => CDP-1,2-dioctadecanoylglycerol + Diphosphate  (cytosol)
   Genes: SSJG_RS16190 or SSJG_RS00555

72. CDP-Diacylglycerol pyrophostatase (n-C18:0), EC 3.6.1.26
   CDP-1,2-dioctadecanoylglycerol + H2O => CMP + 2 H+ + 1,2-dioctadecanoyl-sn-glycerol 3-phosphate  (cytosol)
   Genes: SSJG_RS0123310

73. Phosphatidylglycerol synthase (n-C18:0), EC 2.7.8.5
   CDP-1,2-dioctadecanoylglycerol + Glycerol 3-phosphate => CMP + H+ + Phosphatidylglycerophosphate (dioctadecanoyl, n-C18:0)  (cytosol)
   Genes: SSJG_RS16185 or SSJG_RS18515

74. phosphatidylglycerol phosphate phosphatase (n-C18:0), EC 3.1.3.27
   H2O + Phosphatidylglycerophosphate (dioctadecanoyl, n-C18:0) => Phosphatidylglycerol (dioctadecanoyl, n-C18:0) + phosphate  (cytosol)
   Genes: SSJG_RS06495 or SSJG_RS15700

75. Phosphatidylserine syntase (n-C18:0), EC 2.7.8.8
   CDP-1,2-dioctadecanoylglycerol + L-serine => CMP + H+ + phosphatidylserine (dioctadecanoyl, n-C18:0)  (cytosol)
   Genes: SSJG_RS21600

76. Phosphatidylserine decarboxylase (n-C18:0), EC 4.1.1.65
   H+ + phosphatidylserine (dioctadecanoyl, n-C18:0) => CO2 + phosphatidylethanolamine (dioctadecanoyl, n-C18:0)  (cytosol)
   Genes: SSJG_RS09315

77. 1-octadecanoyl-sn-glycerol 3-phosphate O-acyltransferase (n-C18:0), EC 2.3.1.51
   1-octadecanoyl-sn-glycerol 3-phosphate + Octadecanoyl-ACP (n-C18:0ACP) => acyl carrier protein + 1,2-dioctadecanoyl-sn-glycerol 3-phosphate  (cytosol)
   Genes: SSJG_RS12830

78. Lysophospholipase L1 (2-acylglycerophosphotidate, n-C18:0), EC 3.1.1.5
   1-octadecanoyl-sn-glycerol 3-phosphate + H2O => Glycerol 3-phosphate + H+ + octadecanoate (n-C18:0)  (cytosol)
   Genes: SSJG_RS01425

79. glycerol-3-phosphate acyltransferase (C18:1), EC 2.3.1.15
   Glycerol 3-phosphate + cis-octadec-11-enoyl-[acyl-carrier protein] (n-C18:1) => 1-octadec-11-enoyl-sn-glycerol 3-phosphate + acyl carrier protein  (cytosol)
   Genes: SSJG_RS10120 or (SSJG_RS13010 and SSJG_RS14825)

80. 1-octadec-7-enoyl-sn-glycerol 3-phosphate O-acyltransferase (n-C18:1), EC 2.3.1.51
   1-octadec-11-enoyl-sn-glycerol 3-phosphate + cis-octadec-11-enoyl-[acyl-carrier protein] (n-C18:1) => acyl carrier protein + 1,2-dioctadec-11-enoyl-sn-glycerol 3-phosphate  (cytosol)
   Genes: SSJG_RS12830

81. CDP-diacylglycerol synthetase (n-C18:1), EC 2.7.7.41
   CTP + H+ + 1,2-dioctadec-11-enoyl-sn-glycerol 3-phosphate => CDP-1,2-dioctadec-11-enoylglycerol + Diphosphate  (cytosol)
   Genes: SSJG_RS00555 or SSJG_RS16190

82. CDP-Diacylglycerol pyrophostatase (n-C18:1), EC 3.6.1.26
   CDP-1,2-dioctadec-11-enoylglycerol + H2O => CMP + 2 H+ + 1,2-dioctadec-11-enoyl-sn-glycerol 3-phosphate  (cytosol)
   Genes: SSJG_RS0123310

83. Phosphatidylglycerol synthase (n-C18:1), EC 2.7.8.5
   CDP-1,2-dioctadec-11-enoylglycerol + Glycerol 3-phosphate => CMP + H+ + Phosphatidylglycerophosphate (dioctadec-11-enoyl, n-C18:1)  (cytosol)
   Genes: SSJG_RS16185 or SSJG_RS18515

84. phosphatidylglycerol phosphate phosphatase (n-C18:1), EC 3.1.3.27
   H2O + Phosphatidylglycerophosphate (dioctadec-11-enoyl, n-C18:1) => Phosphatidylglycerol (dioctadec-11-enoyl, n-C18:1) + phosphate  (cytosol)
   Genes: SSJG_RS06495 or SSJG_RS15700

85. Phosphatidylserine syntase (n-C18:1), EC 2.7.8.8
   CDP-1,2-dioctadec-11-enoylglycerol + L-serine => CMP + H+ + phosphatidylserine (dioctadec-11-enoyl, n-C18:1)  (cytosol)
   Genes: SSJG_RS21600

86. Phosphatidylserine decarboxylase (n-C18:1), EC 4.1.1.65
   H+ + phosphatidylserine (dioctadec-11-enoyl, n-C18:1) => CO2 + phosphatidylethanolamine (dioctadec-11-enoyl, n-C18:1)  (cytosol)
   Genes: SSJG_RS09315

87. Lysophospholipase L1 (2-acylglycerophosphotidate, n-C18:1), EC 3.1.1.5
   1-octadec-11-enoyl-sn-glycerol 3-phosphate + H2O => Glycerol 3-phosphate + H+ + octadecenoate (n-C18:1)  (cytosol)
   Genes: SSJG_RS01425

88. anteisopentadecanoyl-glycerol-3-phosphate O-acyltransferase, EC 2.3.1.15
   fa4coa,Anteiso-C15:0 CoA Anteisopentadecanoyl-CoA + Glycerol 3-phosphate + H+ => 1-anteisopentadecanoyl-sn-glycerol 3-phosphate (12-methyl-tetradecanoyl, anteiso-C15) + CoA  (cytosol)
   Genes: SSJG_RS10120 or (SSJG_RS14825 and SSJG_RS13010)

89. anteisopentadecanoyl-1-acylglycerol-3-phosphate O-acyltransferase, EC 2.3.1.51
   1-anteisopentadecanoyl-sn-glycerol 3-phosphate (12-methyl-tetradecanoyl, anteiso-C15) + fa4coa,Anteiso-C15:0 CoA Anteisopentadecanoyl-CoA => CoA + H+ + 1,2-dianteisopentadecanoyl-sn-glycerol 3-phosphate (12-methyl-tetradecanoyl, anteiso-C15)  (cytosol)
   Genes: SSJG_RS12830

90. anteisopentadecanoyl-phosphatidate cytidylyltransferase, EC 2.7.7.41
   CTP + H+ + 1,2-dianteisopentadecanoyl-sn-glycerol 3-phosphate (12-methyl-tetradecanoyl, anteiso-C15) => CDP-1,2-dianteisopentadecanoylglycerol (12-methyl-tetradecanoyl, anteiso-C15) + Diphosphate  (cytosol)
   Genes: SSJG_RS00555 or SSJG_RS16190

91. anteisopentadecanoyl-CDPdiacylglycerolsn-glycerol-3-phosphate 3-phosphatidyltransferase, EC 2.7.8.5
   CDP-1,2-dianteisopentadecanoylglycerol (12-methyl-tetradecanoyl, anteiso-C15) + Glycerol 3-phosphate => CMP + H+ + Phosphatidylglycerophosphate (12-methyl-tetradecanoyl, anteiso-C15)  (cytosol)
   Genes: SSJG_RS16185 or SSJG_RS18515

92. anteisopentadecanoyl-Phosphatidylglycerophosphate phosphohydrolase, EC 3.1.3.27
   H2O + Phosphatidylglycerophosphate (12-methyl-tetradecanoyl, anteiso-C15) => Phosphatidylglycerol (12-methyl-tetradecanoyl, anteiso-C15) + phosphate  (cytosol)
   Genes: SSJG_RS06495 or SSJG_RS15700

93. anteisopentadecanoyl-CDPdiacylglycerol-serine O-phosphatidyltransferase, EC 2.7.8.8
   CDP-1,2-dianteisopentadecanoylglycerol (12-methyl-tetradecanoyl, anteiso-C15) + L-serine => CMP + H+ + Phosphatidylserine (12-methyl-tetradecanoyl, anteiso-C15)  (cytosol)
   Genes: SSJG_RS21600

94. anteisopentadecanoyl-phosphatidylserine decarboxylase, EC 4.1.1.65
   H+ + Phosphatidylserine (12-methyl-tetradecanoyl, anteiso-C15) => CO2 + Phosphatidylethanolamine (12-methyl-tetradecanoyl, anteiso-C15)  (cytosol)
   Genes: SSJG_RS09315

95. anteisoheptadecanoyl-glycerol-3-phosphate O-acyltransferase, EC 2.3.1.15
   fa12coa,Anteiso-C17:0 CoA Anteisoheptadecanoyl-CoA + Glycerol 3-phosphate => 1-anteisoheptadecanoyl-sn-glycerol 3-phosphate (14-methyl-hexadecanoyl, anteiso-C17) + CoA  (cytosol)
   Genes: SSJG_RS10120 or (SSJG_RS13010 and SSJG_RS14825)

96. anteisoheptadecanoyl-1-acylglycerol-3-phosphate O-acyltransferase, EC 2.3.1.51
   1-anteisoheptadecanoyl-sn-glycerol 3-phosphate (14-methyl-hexadecanoyl, anteiso-C17) + fa12coa,Anteiso-C17:0 CoA Anteisoheptadecanoyl-CoA => CoA + 1,2-dianteisoheptadecanoyl-sn-glycerol 3-phosphate (14-methyl-hexadecanoyl, anteiso-C17)  (cytosol)
   Genes: SSJG_RS12830

97. anteisoheptadecanoyl-phosphatidate cytidylyltransferase, EC 2.7.7.41
   CTP + H+ + 1,2-dianteisoheptadecanoyl-sn-glycerol 3-phosphate (14-methyl-hexadecanoyl, anteiso-C17) => CDP-1,2-dianteisoheptadecanoylglycerol (14-methyl-hexadecanoyl, anteiso-C17) + Diphosphate  (cytosol)
   Genes: SSJG_RS00555 or SSJG_RS16190

98. anteisoheptadecanoyl-CDPdiacylglycerolsn-glycerol-3-phosphate 3-phosphatidyltransferase, EC 2.7.8.5
   CDP-1,2-dianteisoheptadecanoylglycerol (14-methyl-hexadecanoyl, anteiso-C17) + Glycerol 3-phosphate => CMP + H+ + Phosphatidylglycerophosphate (14-methyl-hexadecanoyl, anteiso-C17)  (cytosol)
   Genes: SSJG_RS18515 or SSJG_RS16185

Subsystem: Glycerophospholipid metabolism